One subsystem of Lactobacillus paracasei subsp. paracasei Lpp14 (Tjmoutinho/Lactobacillus), a genome-scale metabolic model of Lacticaseibacillus paracasei subsp. paracasei Lpp14: 13 reactions and 4 genes.
The model file names no subsystems; reactions are grouped by the subsystem or pathway that their identifiers have in BiGG, VMH, KEGG or MetaCyc, so a group may be only a fragment of its pathway.

- Dihydrolipoamide + Isobutyryl-CoA <-> CoA + S-(2-Methylpropionyl)-dihydrolipoamide in the cytosol. 2-methylpropanoyl-CoA:enzyme N6-(dihydrolipoyl)lysine S-(2-methylpropanoyl)transferase (EC 2.3.1.168), encoded by 1256204_._3_._peg_._165.
- Lipoamide + 2-Methyl-1-hydroxypropyl-TPP <-> TPP + S-(2-Methylpropionyl)-dihydrolipoamide in the cytosol. rxn07431 (EC 1.2.4.4), encoded by 1256204_._3_._peg_._164.
- TPP + H+ + 3MOP -> CO2 + 2-Methyl-1-hydroxybutyl-TPP in the cytosol. rxn07434 (EC 1.2.4.4), encoded by 1256204_._3_._peg_._164.
- Lipoamide + 2-Methyl-1-hydroxybutyl-TPP <-> TPP + S-(2-Methylbutanoyl)-dihydrolipoamide-E in the cytosol. rxn07435 (EC 1.2.4.4), encoded by 1256204_._3_._peg_._164.
- Lipoamide + 3-Methyl-1-hydroxybutyl-TPP <-> TPP + S-(3-Methylbutanoyl)-dihydrolipoamide-E in the cytosol. rxn07433 (EC 1.2.4.4), encoded by 1256204_._3_._peg_._164.
- TPP + H+ + 3-Methyl-2-oxobutanoate -> CO2 + 2-Methyl-1-hydroxypropyl-TPP in the cytosol. rxn07430 (EC 1.2.4.4), encoded by 1256204_._3_._peg_._164.
- TPP + H+ + 4MOP -> CO2 + 3-Methyl-1-hydroxybutyl-TPP in the cytosol. rxn07432 (EC 1.2.4.4), encoded by 1256204_._3_._peg_._164.
- Dihydrolipoamide + Isovaleryl-CoA <-> CoA + S-(3-Methylbutanoyl)-dihydrolipoamide-E in the cytosol. 3-methylbutanoyl-CoA:enzyme N6-(dihydrolipoyl)lysine S-(3-methylbutanoyl)transferase (EC 2.3.1.168), encoded by 1256204_._3_._peg_._165.
- Dihydrolipoamide + 2-Methylbutyryl-CoA <-> CoA + S-(2-Methylbutanoyl)-dihydrolipoamide-E in the cytosol. (S)-2-methylbutanoyl-CoA:enzyme N6-(dihydrolipoyl)lysine S-(2-methylbutanoyl)transferase (EC 2.3.1.168), encoded by 1256204_._3_._peg_._165.
- 2-Oxoglutarate + L-Isoleucine <-> L-Glutamate + 3MOP in the cytosol. L-Isoleucine:2-oxoglutarate aminotransferase (EC 2.6.1.42), encoded by 1256204_._3_._peg_._1884.
- 2-Oxoglutarate + L-Valine <-> L-Glutamate + 3-Methyl-2-oxobutanoate in the cytosol. L-Valine:2-oxoglutarate aminotransferase (EC 2.6.1.42, 2.6.1.6), encoded by 1256204_._3_._peg_._1884.
- 2-Oxoglutarate + L-Leucine <-> L-Glutamate + 4MOP in the cytosol. L-Leucine:2-oxoglutarate aminotransferase (EC 2.6.1.42, 2.6.1.6, 2.6.1.67), encoded by 1256204_._3_._peg_._1884.
- Acetyl-CoA + Propionyl-CoA <-> CoA + 2-Methylacetoacetyl-CoA in the cytosol. acetyl-CoA:propanoyl-CoA 2-C-acetyltransferase (EC 2.3.1.16, 2.3.1.9), encoded by 1256204_._3_._peg_._2278.

Genes: 1256204_._3_._peg_._164, 1256204_._3_._peg_._165, 1256204_._3_._peg_._1884, 1256204_._3_._peg_._2278

Subsystem: Valine, leucine and isoleucine degradation